Gut microbiome atlas model msp_0330: Terpenoid backbone biosynthesis
Organism: Firmicutes bacterium CAG:534 (metagenomic species pangenome msp_0330)
17 reactions.
The model file names no subsystems; reactions are grouped by the subsystem or pathway that their identifiers have in BiGG, VMH, KEGG or MetaCyc, so a group may be only a fragment of its pathway.

1. (R)-Mevalonate:NAD+ oxidoreductase (CoA-acetylating), EC 1.1.1.88
   2 NAD + CoA + Mevalonic acid <=> 2 NADH + 2 H+ + HMG-CoA  (cytosol)

2. ATP:(R)-5-phosphomevalonate phosphotransferase, EC 2.7.4.2
   ATP + 5-phosphomevalonate <=> ADP + 5-diphosphomevalonate  (cytosol)

3. ATP:(R)-5-diphosphomevalonate carboxy-lyase (dehydrating), EC 4.1.1.33
   ATP + 5-diphosphomevalonate => ADP + Phosphate + CO2 + Isopentenyldiphosphate  (cytosol)

4. Isopentenyl-diphosphate delta3-delta2-isomerase, EC 5.3.3.2
   Isopentenyldiphosphate <=> DMAPP  (cytosol)

5. Dimethylallyl-diphosphate:isopentenyl-diphosphate, EC 2.5.1.1, 2.5.1.10, 2.5.1.29
   Isopentenyldiphosphate + DMAPP => PPi + Geranyldiphosphate  (cytosol)

6. Geranyl-diphosphate:isopentenyl-diphosphate geranyltrans-transferase, EC 2.5.1.1, 2.5.1.10, 2.5.1.29
   Isopentenyldiphosphate + Geranyldiphosphate => PPi + Farnesyldiphosphate  (cytosol)

7. trans,trans-Farnesyl-diphosphate:isopentenyl-diphosphate, EC 2.5.1.29
   Isopentenyldiphosphate + Farnesyldiphosphate => PPi + Geranylgeranyl diphosphate  (cytosol)

8. Hexaprenyl-pyrophosphate-synthase, EC 2.5.1.83
   3 Isopentenyldiphosphate + Farnesyldiphosphate => 3 PPi + all-trans-Hexaprenyl diphosphate  (cytosol)

9. di-trans,poly-cis-Decaprenyl-diphosphate:isopentenyl-diphosphate, EC 2.5.1.31
   7 Isopentenyldiphosphate + trans,trans,cis-Geranylgeranyl diphosphate => 7 PPi + Bactoprenyl diphosphate  (cytosol)

10. CTP: 2-C-Methyl-D-erythritol 4-phosphate cytidylyltransferase, EC 2.7.7.60
   CTP + 2-C-methyl-D-erythritol4-phosphate <=> PPi + 4--cytidine5-diphospho-2-C-methyl-D-erythritol  (cytosol)

11. ATP: 4-(Cytidine 5'-diphospho)-2-C-methyl-D-erythritol, EC 2.7.1.148
   ATP + 4--cytidine5-diphospho-2-C-methyl-D-erythritol <=> ADP + 2-phospho-4--cytidine5-diphospho-2-C-methyl-D-erythritol  (cytosol)

12. 2-Phospho-4-(cytidine 5'-diphospho)-2-C-methyl-D-erythritol, EC 4.6.1.12
   CMP + 2-C-methyl-D-erythritol2-4-cyclodiphosphate => 2-phospho-4--cytidine5-diphospho-2-C-methyl-D-erythritol  (cytosol)

13. 1-Deoxy-D-xylulose-5-phosphate isomeroreductase, EC 1.1.1.267
   NADP + 2-C-methyl-D-erythritol4-phosphate <=> NADPH + H+ + 1-deoxy-D-xylulose5-phosphate  (cytosol)

14. S-Adenosyl-L-methionine:protein-C-terminal-S-farnesyl-L-cysteine, EC 2.1.1.100
   S-Adenosyl-L-methionine + Protein C-terminal S-farnesyl-L-cysteine => S-Adenosyl-homocysteine + Protein C-terminal S-farnesyl-L-cysteine methyl ester  (cytosol)

15. (E)-4-hydroxy-3-methylbut-2-en-1-yl-diphosphate:oxidized ferredoxinoxidoreductase (hydrating), EC 1.17.7.1
   2-C-methyl-D-erythritol2-4-cyclodiphosphate + 2 Reducedferredoxin <=> H2O + 1-Hydroxy-2-methyl-2-butenyl 4-diphosphate + 2 Oxidizedferredoxin  (cytosol)

16. isopentenyl-diphosphate:NAD(P)+ oxidoreductase, EC 1.17.1.2
   NADPH + H+ + 1-Hydroxy-2-methyl-2-butenyl 4-diphosphate => H2O + NADP + Isopentenyldiphosphate  (cytosol)

17. 1-hydroxy-2-methyl-2-(E)-butenyl 4-diphosphate reductase (dmpp), EC 1.17.1.2
   NADH + H+ + 1-Hydroxy-2-methyl-2-butenyl 4-diphosphate => H2O + NAD + DMAPP  (cytosol)